One subsystem of BU (cumbof/muODE), a genome-scale metabolic model of an organism or community that the file does not name: 7 reactions and 3 genes.

reaction | equation | compartment | EC | gene rule | PMID
7,8-dihydropteroate:L-glutamate ligase (ADP-forming) | ATP + L-Glutamate + Dihydropteroate => H+ + ADP + Phosphate + Dihydrofolate | cytosol | 6.3.2.12 | CP102263_1_3328 | -
Tetrahydrofolate:L-glutamate gamma-ligase (ADP-forming) | ATP + L-Glutamate + Tetrahydrofolate => H+ + ADP + Phosphate + THF-L-glutamate | cytosol | 6.3.2.17 | CP102263_1_3328 | -
Formate:tetrahydrofolate ligase (ADP-forming) | ATP + Formate + Tetrahydrofolate => ADP + Phosphate + 10-Formyltetrahydrofolate | cytosol | 6.3.4.3 | CP102263_1_2813 | -
10-Formyltetrahydrofolate:L-glutamate ligase (ADP-forming) | ATP + L-Glutamate + 10-Formyltetrahydrofolate => H+ + ADP + Phosphate + 10-Formyl-THF-L-glutamate | cytosol | 6.3.2.12 | CP102263_1_3328 | -
10-Formyltetrahydrofolyl L-glutamate:L-glutamate gamma-ligase (ADP-forming) | ATP + L-Glutamate + 10-Formyl-THF-L-glutamate => H+ + ADP + Phosphate + 10-Formyl-THF-polyglutamate | cytosol | 6.3.2.17 | CP102263_1_3328 | -
5,10-Methylenetetrahydrofolate:glycine hydroxymethyltransferase | H2O + Glycine + 5-10-Methylenetetrahydrofolate <=> L-Serine + Tetrahydrofolate | cytosol | 2.1.2.1 | CP102263_1_2814 | -
5,10-methylenetetrahydromethanopterin:glycine hydroxymethyltransferase | L-Serine + H4MPT => H2O + Glycine + 5,10-Methylenetetrahydromethanopterin | cytosol | 2.1.2.1 | CP102263_1_2814 | - Closed in the default model.

Subsystem: folate polyglutamylation